Organism: Campylobacter upsaliensis
Category: Metabolite Pathway / Metabolic
Propagated by homology from SMP0653504

## Summary
The metabolism of 1-Acyl-sn-glycero-3-phosphoethanolamine compounds represents a tightly coordinated sequence of biosynthetic and degradative processes that connect lipid metabolism with central carbon pathways such as glycolysis. The pathway typically begins with the formation of glycerol 3-phosphate, generated through the NADPH-dependent reduction of dihydroxyacetone phosphate (DHAP) by glycerol-3-phosphate dehydrogenase, linking the lipid pathway to glycolytic intermediates. This glycerol 3-phosphate then serves as a foundational scaffold for phospholipid biosynthesis. In the first acylation step, glycerol-3-phosphate acyltransferase transfers an acyl group from a corresponding acyl-CoA (such as lauroyl-, myristoyl-, or palmitoyl-CoA) to the sn-1 position, producing a lysophosphatidic acid (LysoPA) species. A second acyl chain, typically unsaturated, is added at the sn-2 position by 1-acylglycerol-3-phosphate O-acyltransferase, forming a fully acylated phosphatidic acid (PA). This PA is then activated by CDP-diglyceride synthetase using cytidine triphosphate (CTP) to yield CDP-diacylglycerol (CDP-DG), a key intermediate in the biosynthesis of phospholipids. Through the action of phosphatidylserine synthase, L-serine is incorporated to form phosphatidylserine (PS), which is subsequently decarboxylated by phosphatidylserine decarboxylase to produce phosphatidylethanolamine (PE). This PE can then undergo N-acylation of its ethanolamine headgroup, catalyzed by phospholipase A1, which transfers an additional acyl group (often saturated) from an acyl-CoA to form 1-Acyl-sn-glycero-3-phosphoethanolamine (N-acyl-PE). At this point, the N-acyl-PE molecule may function as a membrane-associated signaling or structural lipid. However, it can also be routed back into central metabolism. Glycerophosphoryl diester phosphodiesterase hydrolyzes the compound to yield 1-acyl-sn-glycerol 3-phosphate, ethanolamine, and a proton. The liberated ethanolamine is further catabolized by ethanolamine ammonia-lyase, which converts it into acetaldehyde and ammonia. Acetaldehyde is then oxidized by acetaldehyde dehydrogenase in the presence of NAD⁺ and Coenzyme A to form acetyl-CoA, a core metabolic intermediate that feeds directly into the TCA cycle or glycolysis via the acetyl-CoA.

Pathway: 1-Acyl-sn-glycero-3-phosphoglycerol (N-C16:1) metabolism (SMP0682871)